Path2Models BMID000000141426: One carbon pool by folate
Organism: Shewanella denitrificans (strain OS217 / ATCC BAA-1090 / DSM 15013)
26 reactions and 25 genes.
The model assigns no subsystems; reactions are grouped by the KEGG pathway of their KEGG reaction, so a group may be only a fragment of its pathway. Arrows are two-way because the pipeline did not curate directions.

- (6R)-5,10-methylenetetrahydrofolate + dUMP ⇌ dTMP + dihydrofolate(2-) in the intracellular. 5,10-Methylenetetrahydrofolate:dUMP C-methyltransferase (EC 2.1.1.45), encoded by Sden_2779 or MetaCyc_GHKQ_2882_MONOMER.
- H(+) + NADH(2-) + dihydrofolate(2-) ⇌ (6S)-5,6,7,8-tetrahydrofolate + NAD(+) in the intracellular. 5,6,7,8-tetrahydrofolate:NAD+ oxidoreductase (EC 1.5.1.3), encoded by Sden_0827 or Sden_2922.
- H(+) + NADH(2-) + folate ⇌ dihydrofolate(2-) + NAD(+) in the intracellular. dihydrofolate:NAD+ oxidoreductase (EC 1.5.1.3), encoded by Sden_2922.
- H(+) + dihydrofolate(2-) + NADPH ⇌ NADP(+) + (6S)-5,6,7,8-tetrahydrofolate in the intracellular. 5,6,7,8-tetrahydrofolate:NADP+ oxidoreductase (EC 1.5.1.3), encoded by Sden_0827 or Sden_2922 or MetaCyc_GHKQ_3031_MONOMER.
- H(+) + NADPH + folate ⇌ dihydrofolate(2-) + NADP(+) in the intracellular. dihydrofolate:NADP+ oxidoreductase (EC 1.5.1.3), encoded by Sden_2922.
- H(+) + (6R)-5,10-methylenetetrahydrofolate + NADPH ⇌ 5-methyltetrahydrofolate(2-) + NADP(+) in the intracellular. 5-methyltetrahydrofolate:NADP+ oxidoreductase (EC 1.5.1.20, 1.7.99.5), encoded by Sden_0642.
- L-methionine zwitterion + (6S)-5,6,7,8-tetrahydrofolate ⇌ homocysteine zwitterion + 5-methyltetrahydrofolate(2-) in the intracellular. 5-Methyltetrahydrofolate:L-homocysteine S-methyltransferase (EC 2.1.1.13, 2.1.1.14), encoded by Sden_1115 or Sden_0732 or MetaCyc_GHKQ_1150_MONOMER.
- H(+) + NADH(2-) + (6R)-5,10-methylenetetrahydrofolate ⇌ 5-methyltetrahydrofolate(2-) + NAD(+) in the intracellular. 5-methyltetrahydrofolate:NAD+ oxidoreductase (EC 1.5.1.20), encoded by Sden_0642 or MetaCyc_GHKQ_665_MONOMER.
- 2 H(+) + 2 reduced ferredoxin + (6R)-5,10-methylenetetrahydrofolate ⇌ 2 oxidized ferredoxin + 5-methyltetrahydrofolate(2-) in the intracellular. 5-methyltetrahydrofolate:ferredoxin oxidoreductase (EC 1.5.7.1), encoded by Sden_0642.
- H(+) + 5-methyltetrahydrofolate(2-) + dimethyl sulfide ⇌ trimethylsulfonium + (6S)-5,6,7,8-tetrahydrofolate in the intracellular. Trimethylsulfonium:tetrahydrofolate N-methyltransferase (EC 2.1.1.19), no gene assigned.
- H(+) + N(2)-formyl-N(1)-(5-phospho-D-ribosyl)glycinamide(2-) + (6S)-5,6,7,8-tetrahydrofolate ⇌ 10-formyltetrahydrofolate(2-) + N(1)-(5-phospho-D-ribosyl)glycinamide(1-) in the intracellular. 10-Formyltetrahydrofolate:5'-phosphoribosylglycinamide formyltransferase (EC 2.1.2.2), encoded by Sden_2095 or Sden_3407 or MetaCyc_GHKQ_2171_MONOMER.
- 10-formyltetrahydrofolate(2-) + 5-amino-1-(5-phospho-D-ribosyl)imidazole-4-carboxamide(2-) ⇌ 5-formamido-1-(5-phospho-D-ribosyl)imidazole-4-carboxamide(2-) + (6S)-5,6,7,8-tetrahydrofolate in the intracellular. 10-Formyltetrahydrofolate:5'-phosphoribosyl-5-amino-4-imidazolecarboxamide formyltransferase (EC 2.1.2.3), encoded by Sden_3407 or Sden_2095 or MetaCyc_GHKQ_3520_MONOMER.
- (6R)-5,10-methylenetetrahydrofolate + H2O + glycine ⇌ L-serine + (6S)-5,6,7,8-tetrahydrofolate in the intracellular. 5,10-Methylenetetrahydrofolate:glycine hydroxymethyltransferase (EC 2.1.2.1), encoded by Sden_0631 or Sden_1142 or Sden_0833 or MetaCyc_GHKQ_654_MONOMER or MetaCyc_GHKQ_1177_MONOMER.
- NH4(+) + dihydrolipoylprotein + (6R)-5,10-methylenetetrahydrofolate ⇌ (6S)-5,6,7,8-tetrahydrofolate + S(8)-aminomethyldihydrolipoylprotein in the intracellular. S-aminomethyldihydrolipoylprotein:(6S)-tetrahydrofolate aminomethyltransferase (ammonia-forming) (EC 2.1.2.10), encoded by Sden_0833 or Sden_0631 or Sden_1142.
- H2O + 10-formyltetrahydrofolate(2-) ⇌ H(+) + formate + (6S)-5,6,7,8-tetrahydrofolate in the intracellular. 10-Formyltetrahydrofolate amidohydrolase (EC 3.5.1.10), encoded by Sden_1549 or MetaCyc_GHKQ_1606_MONOMER.
- ATP + formate + (6S)-5,6,7,8-tetrahydrofolate ⇌ 10-formyltetrahydrofolate(2-) + ADP + phosphate in the intracellular. Formate:tetrahydrofolate ligase (ADP-forming) (EC 3.5.4.9, 6.3.4.3), encoded by Sden_2095 or Sden_3407.
- H2O + (6R)-5,10-methenyltetrahydrofolate ⇌ H(+) + 10-formyltetrahydrofolate(2-) in the intracellular. 5,10-Methenyltetrahydrofolate 5-hydrolase (decyclizing) (EC 3.5.4.9, 6.3.4.3), encoded by Sden_2497 or MetaCyc_GHKQ_2584_MONOMER.
- (6S)-5,6,7,8-tetrahydrofolate + N-formylmethionyl-tRNA(fMet) ⇌ 10-formyltetrahydrofolate(2-) + Met-tRNA(Met) in the intracellular. 10-Formyltetrahydrofolate:L-methionyl-tRNA N-formyltransferase (EC 2.1.2.9), encoded by Sden_0023.
- H2O + N(1)-(5-phospho-D-ribosyl)glycinamide(1-) + (6R)-5,10-methenyltetrahydrofolate ⇌ 2 H(+) + N(2)-formyl-N(1)-(5-phospho-D-ribosyl)glycinamide(2-) + (6S)-5,6,7,8-tetrahydrofolate in the intracellular. R04326 (EC 2.1.2.2), encoded by Sden_2095.
- 2 H(+) + 2 NADH(2-) + folate ⇌ (6S)-5,6,7,8-tetrahydrofolate + 2 NAD(+) in the intracellular. 5,6,7,8-tetrahydrofolate:NAD+ oxidoreductase (EC 1.5.1.3), encoded by Sden_2922.
- (6R)-5,10-methylenetetrahydrofolate + NAD(+) ⇌ NADH(2-) + (6R)-5,10-methenyltetrahydrofolate in the intracellular. 5,10-methylenetetrahydrofolate:NAD+ oxidoreductase (EC 1.5.1.15, 1.5.1.5), encoded by Sden_2497 or MetaCyc_GHKQ_2584_MONOMER.
- (6R)-5,10-methylenetetrahydrofolate + NADP(+) ⇌ (6R)-5,10-methenyltetrahydrofolate + NADPH in the intracellular. 5,10-methylenetetrahydrofolate:NADP+ oxidoreductase (EC 1.5.1.5), encoded by Sden_2497 or MetaCyc_GHKQ_2584_MONOMER.
- H(+) + ATP + 5-Formyltetrahydrofolate ⇌ H(+) + (6R)-5,10-methenyltetrahydrofolate + ADP + phosphate in the intracellular. 5-Formyltetrahydrofolate cyclo-ligase (ADP-forming) (EC 6.3.3.2), encoded by Sden_0828.
- H2O + (6R)-5,10-methenyltetrahydrofolate ⇌ H(+) + 5-Formyltetrahydrofolate in the intracellular. S-Aminomethyldihydrolipoylprotein:(6S)-tetrahydrofolate aminomethyltransferase (ammonia-forming) (EC 2.1.2.10), encoded by Sden_0833.
- 2 H(+) + 2 NADPH + folate ⇌ 2 NADP(+) + (6S)-5,6,7,8-tetrahydrofolate in the intracellular. 5,6,7,8-tetrahydrofolate:NADP+ oxidoreductase (EC 1.5.1.3), encoded by Sden_2922.
- D-alanine zwitterion + (6R)-5,10-methylenetetrahydrofolate + H2O ⇌ 2-methylserine zwitterion + (6S)-5,6,7,8-tetrahydrofolate in the intracellular. 5,10-Methylenetetrahydrofolate:D-alanine 2-hydroxymethyltransferase (EC 2.1.2.7), encoded by Sden_0631 or Sden_0833 or Sden_1142.

Genes: Sden_2095, Sden_3407, MetaCyc_GHKQ_2171_MONOMER, MetaCyc_GHKQ_3520_MONOMER, Sden_2779, MetaCyc_GHKQ_2882_MONOMER, Sden_0631, Sden_1142, Sden_0833, MetaCyc_GHKQ_654_MONOMER, MetaCyc_GHKQ_1177_MONOMER, Sden_1115, Sden_0732, MetaCyc_GHKQ_1150_MONOMER, Sden_1549, MetaCyc_GHKQ_1606_MONOMER, Sden_0827, Sden_2922, MetaCyc_GHKQ_3031_MONOMER, Sden_0642, MetaCyc_GHKQ_665_MONOMER, Sden_2497, MetaCyc_GHKQ_2584_MONOMER, Sden_0828, Sden_0023